Glycolysis / Gluconeogenesis in Homo sapiens
Subsystem of ecModel_batch (SysBioChalmers/EnzymeConstrained_humanModels), a genome-scale metabolic model of Homo sapiens. It holds 124 reactions and 55 genes.

- ethanol + NAD+ → pmet_HMR_3905 in the cytosol. (arm), encoded by PTGR3 or ADH5.
- pmet_HMR_3905 [cytosol] + 0.00057249 prot_Q8N4Q0 [extracellular] → acetaldehyde [cytosol] + H+ [cytosol] + NADH [cytosol]. (No1), encoded by PTGR3.
- acetaldehyde + H2O + NADP+ → pmet_HMR_4283 in the cytosol. (arm), encoded by ALDH3B1 or ALDH3A1 or ALDH1A3.
- pmet_HMR_4283 [cytosol] + 7.1592e-06 prot_P43353 [extracellular] → acetate [cytosol] + 2 H+ [cytosol] + NADPH [cytosol]. (No1), encoded by ALDH3B1.
- acetate [cytosol] + ATP [cytosol] + CoA [cytosol] + 2.9551e-08 prot_Q9NR19 [extracellular] → acetyl-CoA [cytosol] + AMP [cytosol] + PPi [cytosol]. (No1), encoded by ACSS2.
- acetate [cytosol] + ATP [cytosol] + H+ [cytosol] + 2.9551e-08 prot_Q9NR19 [extracellular] → acetyl adenylate [cytosol] + PPi [cytosol]. (No1), encoded by ACSS2.
- acetyl adenylate [cytosol] + CoA [cytosol] + 1.917e-06 prot_Q9NR19 [extracellular] → acetyl-CoA [cytosol] + AMP [cytosol] + H+ [cytosol]. (No1), encoded by ACSS2.
- pmet_HMR_4283 [cytosol] + 7.1592e-06 prot_P30838 [extracellular] → acetate [cytosol] + 2 H+ [cytosol] + NADPH [cytosol]. (No2), encoded by ALDH3A1.
- pmet_HMR_4283 [cytosol] + 7.1592e-06 prot_P47895 [extracellular] → acetate [cytosol] + 2 H+ [cytosol] + NADPH [cytosol]. (No3), encoded by ALDH1A3.
- pmet_HMR_3905 [cytosol] + 1.5288e-07 prot_P11766 [extracellular] → acetaldehyde [cytosol] + H+ [cytosol] + NADH [cytosol]. (No2), encoded by ADH5.
- ethanol [cytosol] + NADP+ [cytosol] + 2.0839e-07 prot_P14550 [extracellular] → acetaldehyde [cytosol] + H+ [cytosol] + NADPH [cytosol]. (No1), encoded by AKR1A1.
- acetaldehyde + H2O + NAD+ → pmet_HMR_8357 in the mitochondria. (arm), encoded by ALDH3A2 or ALDH2 or ALDH1B1 or ALDH9A1 or ALDH7A1.
- pmet_HMR_8357 [mitochondria] + 1.41e-05 prot_P51648 [extracellular] → acetate [mitochondria] + 2 H+ [mitochondria] + NADH [mitochondria]. (No1), encoded by ALDH3A2.
- acetate + ATP + CoA → pmet_HMR_4099 in the mitochondria. (arm), encoded by ACSS3 or ACSS1.
- pmet_HMR_4099 [mitochondria] + 2.9551e-08 prot_Q9H6R3 [extracellular] → acetyl-CoA [mitochondria] + AMP [mitochondria] + PPi [mitochondria]. (No1), encoded by ACSS3.
- pmet_HMR_4099 [mitochondria] + 2.9551e-08 prot_Q9NUB1 [extracellular] → acetyl-CoA [mitochondria] + AMP [mitochondria] + PPi [mitochondria]. (No2), encoded by ACSS1.
- pmet_HMR_8357 [mitochondria] + 1.41e-05 prot_P05091 [extracellular] → acetate [mitochondria] + 2 H+ [mitochondria] + NADH [mitochondria]. (No2), encoded by ALDH2.
- pmet_HMR_8357 [mitochondria] + 1.41e-05 prot_P30837 [extracellular] → acetate [mitochondria] + 2 H+ [mitochondria] + NADH [mitochondria]. (No3), encoded by ALDH1B1.
- pmet_HMR_8357 [mitochondria] + 1.41e-05 prot_P49189 [extracellular] → acetate [mitochondria] + 2 H+ [mitochondria] + NADH [mitochondria]. (No4), encoded by ALDH9A1.
- pmet_HMR_8357 [mitochondria] + 1.41e-05 prot_P49419 [extracellular] → acetate [mitochondria] + 2 H+ [mitochondria] + NADH [mitochondria]. (No5), encoded by ALDH7A1.
- H2O [cytosol] + methylglyoxal [cytosol] + NADP+ [cytosol] + 0.00057249 prot_Q8N4Q0 [extracellular] → 2 H+ [cytosol] + NADPH [cytosol] + pyruvate [cytosol]. (No1), encoded by PTGR3.
- H+ + NADH + pyruvate → pmet_HMR_4388 in the cytosol. (arm), encoded by LDHB or LDHA or UEVLD or LDHC.
- 1.0046e-06 prot_P07195 [extracellular] + pmet_HMR_4388 [cytosol] → L-lactate [cytosol] + NAD+ [cytosol]. (No1), encoded by LDHB.
- L-lactate + NAD+ → pmet_HMR_4388_REV in the cytosol. (reversible) (arm), encoded by LDHB or LDHA or UEVLD or LDHC.
- 4.6296e-06 prot_P07195 [extracellular] + pmet_HMR_4388_REV [cytosol] → H+ [cytosol] + NADH [cytosol] + pyruvate [cytosol]. (reversible) (No1), encoded by LDHB.
- 4.6296e-06 prot_P00338 [extracellular] + pmet_HMR_4388_REV [cytosol] → H+ [cytosol] + NADH [cytosol] + pyruvate [cytosol]. (reversible) (No2), encoded by LDHA.
- 4.6296e-06 prot_Q8IX04 [extracellular] + pmet_HMR_4388_REV [cytosol] → H+ [cytosol] + NADH [cytosol] + pyruvate [cytosol]. (reversible) (No3), encoded by UEVLD.
- 4.6296e-06 prot_P07864 [extracellular] + pmet_HMR_4388_REV [cytosol] → H+ [cytosol] + NADH [cytosol] + pyruvate [cytosol]. (reversible) (No4), encoded by LDHC.
- 1.0046e-06 prot_P00338 [extracellular] + pmet_HMR_4388 [cytosol] → L-lactate [cytosol] + NAD+ [cytosol]. (No2), encoded by LDHA.
- 1.0046e-06 prot_Q8IX04 [extracellular] + pmet_HMR_4388 [cytosol] → L-lactate [cytosol] + NAD+ [cytosol]. (No3), encoded by UEVLD.
- 1.0046e-06 prot_P07864 [extracellular] + pmet_HMR_4388 [cytosol] → L-lactate [cytosol] + NAD+ [cytosol]. (No4), encoded by LDHC.
- glucose-6-phosphate [endoplasmic reticulum] + H2O [endoplasmic reticulum] + 2.989e-06 prot_Q9BUM1 [extracellular] → glucose [endoplasmic reticulum] + Pi [endoplasmic reticulum]. (No1), encoded by G6PC3.
- H+ [mitochondria] + lipoamide [mitochondria] + pyruvate [mitochondria] + 3.9739e-06 prot_P08559 [extracellular] + 3.9739e-06 prot_P11177 [extracellular] → CO2 [mitochondria] + S-acetyldihydrolipoamide [mitochondria]. (No1), encoded by PDHA1 and PDHB.
- CoA [mitochondria] + S-acetyldihydrolipoamide [mitochondria] + 3.0899e-07 prot_P08559 [extracellular] + 3.0899e-07 prot_P11177 [extracellular] + 3.0899e-07 prot_P09622 [extracellular] + 3.0899e-07 prot_P10515 [extracellular] → acetyl-CoA [mitochondria] + dihydrolipoamide [mitochondria]. (No1), encoded by DLD and PDHA1 and DLAT and PDHB.
- ethanol [peroxisome] + H2O2 [peroxisome] + 1.2801e-09 prot_P04040 [extracellular] → acetaldehyde [peroxisome] + 2 H2O [peroxisome]. (No1), encoded by CAT.
- FAD [mitochondria] + sn-glycerol-3-phosphate [cytosol] + 8.3417e-06 prot_P43304 [extracellular] → DHAP [cytosol] + FADH2 [mitochondria]. Glycerol-3-Phosphate Dehydrogenase (FAD), Mitochondrial (No1), encoded by GPD2.
- DHAP + erythrose-4-phosphate → pmet_HMR_4355 in the cytosol. (arm), encoded by ALDOC or ALDOA or LOC112694756.
- pmet_HMR_4355 [cytosol] + 4.6529e-06 prot_P09972 [extracellular] → sedoheptulose-1,7-bisphosphate [cytosol]. (No1), encoded by ALDOC.
- pmet_HMR_4355 [cytosol] + 4.6529e-06 prot_P04075 [extracellular] → sedoheptulose-1,7-bisphosphate [cytosol]. (No2), encoded by ALDOA.
- DHAP + GAP → pmet_HMR_4375 in the cytosol. (arm), encoded by ALDOC or ALDOA or LOC112694756.
- 4.6529e-06 prot_P09972 [extracellular] + pmet_HMR_4375 [cytosol] → fructose-1,6-bisphosphate [cytosol]. (No1), encoded by ALDOC.
- fructose-1,6-bisphosphate [cytosol] + H2O [cytosol] + 1.182e-05 prot_P09467 [extracellular] → fructose-6-phosphate [cytosol] + Pi [cytosol]. (No1), encoded by FBP1.
- ATP + fructose-6-phosphate → pmet_HMR_4379 in the cytosol. (arm), encoded by PFKP or PFKL or PFKM.
- pmet_HMR_4379 [cytosol] + 7.7809e-07 prot_Q01813 [extracellular] → ADP [cytosol] + fructose-1,6-bisphosphate [cytosol] + H+ [cytosol]. (No1), encoded by PFKP.
- fructose-1,6-bisphosphate → pmet_HMR_4375_REV in the cytosol. (reversible) (arm), encoded by ALDOC or ALDOA or LOC112694756.
- 4.6529e-06 prot_P09972 [extracellular] + pmet_HMR_4375_REV [cytosol] → DHAP [cytosol] + GAP [cytosol]. (reversible) (No1), encoded by ALDOC.
- DHAP [cytosol] + 2.9064e-08 prot_P60174 [extracellular] → GAP [cytosol]. (No1), encoded by TPI1.
- GAP [cytosol] + NAD+ [cytosol] + Pi [cytosol] + 1.3959e-06 prot_P04406 [extracellular] → 1,3-bisphospho-D-glycerate [cytosol] + H+ [cytosol] + NADH [cytosol]. (reversible) (No1), encoded by GAPDH.
- 1,3-bisphospho-D-glycerate + ADP → pmet_HMR_4368 in the cytosol. (arm), encoded by PGK1 or MIA3.
- pmet_HMR_4368 [cytosol] + 1.055e-07 prot_P00558 [extracellular] → 3-phospho-D-glycerate [cytosol] + ATP [cytosol]. (No1), encoded by PGK1.
- 3-phospho-D-glycerate → pmet_HMR_4365_REV in the cytosol. (reversible) (arm), encoded by PGAM1 or BPGM.
- 5.2411e-07 prot_P18669 [extracellular] + pmet_HMR_4365_REV [cytosol] → 2-phospho-D-glycerate [cytosol]. (reversible) (No1), encoded by PGAM1.
- 2-phospho-D-glycerate → pmet_HMR_4363 in the cytosol. (arm), encoded by ENO1 or ENO3 or ENO2.
- pmet_HMR_4363 [cytosol] + 3.4008e-06 prot_P06733 [extracellular] → H2O [cytosol] + PEP [cytosol]. (No1), encoded by ENO1.
- ADP + H+ + PEP → pmet_HMR_4358 in the cytosol. (arm), encoded by PKM or TMEM54 or HCN3.
- pmet_HMR_4358 [cytosol] + 5.8357e-06 prot_P14618 [extracellular] → ATP [cytosol] + pyruvate [cytosol]. (No1), encoded by PKM.
- pmet_HMR_4358 [cytosol] + 5.8357e-06 prot_Q969K7 [extracellular] → ATP [cytosol] + pyruvate [cytosol]. (No2), encoded by TMEM54.
- pmet_HMR_4358 [cytosol] + 5.8357e-06 prot_Q9P1Z3 [extracellular] → ATP [cytosol] + pyruvate [cytosol]. (No3), encoded by HCN3.
- H2O + PEP → pmet_HMR_4363_REV in the cytosol. (reversible) (arm), encoded by ENO1 or ENO3 or ENO2.
- 3.4008e-06 prot_P06733 [extracellular] + pmet_HMR_4363_REV [cytosol] → 2-phospho-D-glycerate [cytosol]. (reversible) (No1), encoded by ENO1.
- 2-phospho-D-glycerate → pmet_HMR_4365 in the cytosol. (arm), encoded by PGAM1 or BPGM.
- pmet_HMR_4365 [cytosol] + 0.075075 prot_P18669 [extracellular] → 3-phospho-D-glycerate [cytosol]. (No1), encoded by PGAM1.
- 3-phospho-D-glycerate + ATP → pmet_HMR_4368_REV in the cytosol. (reversible) (arm), encoded by PGK1 or MIA3.
- 3.3347e-07 prot_P00558 [extracellular] + pmet_HMR_4368_REV [cytosol] → 1,3-bisphospho-D-glycerate [cytosol] + ADP [cytosol]. (reversible) (No1), encoded by PGK1.
- 1,3-bisphospho-D-glycerate + H2O → pmet_HMR_4370 in the cytosol. (arm), encoded by ACYP1 or ACYP2.
- pmet_HMR_4370 [cytosol] + 1.9562e-07 prot_P07311 [extracellular] → 3-phospho-D-glycerate [cytosol] + H+ [cytosol] + Pi [cytosol]. (No1), encoded by ACYP1.
- pmet_HMR_4370 [cytosol] + 1.9562e-07 prot_P14621 [extracellular] → 3-phospho-D-glycerate [cytosol] + H+ [cytosol] + Pi [cytosol]. (No2), encoded by ACYP2.
- 1,3-bisphospho-D-glycerate → pmet_HMR_4371 in the cytosol. (arm), encoded by PGAM1 or BPGM.
- 0.075075 prot_P18669 [extracellular] + pmet_HMR_4371 [cytosol] → 2,3-bisphospho-D-glycerate [cytosol] + H+ [cytosol]. (No1), encoded by PGAM1.
- 2,3-bisphospho-D-glycerate [cytosol] + H2O [cytosol] + 0.075075 prot_P07738 [extracellular] → 3-phospho-D-glycerate [cytosol] + Pi [cytosol]. (No1), encoded by BPGM.
- 0.075075 prot_P07738 [extracellular] + pmet_HMR_4371 [cytosol] → 2,3-bisphospho-D-glycerate [cytosol] + H+ [cytosol]. (No2), encoded by BPGM.
- 1,3-bisphospho-D-glycerate [cytosol] + H+ [cytosol] + NADH [cytosol] + 3.7742e-06 prot_P04406 [extracellular] → GAP [cytosol] + NAD+ [cytosol] + Pi [cytosol]. (No1), encoded by GAPDH.
- GAP [cytosol] + 2.9064e-08 prot_P60174 [extracellular] → DHAP [cytosol]. (reversible) (No1), encoded by TPI1.
- 3.3347e-07 prot_Q5JRA6 [extracellular] + pmet_HMR_4368_REV [cytosol] → 1,3-bisphospho-D-glycerate [cytosol] + ADP [cytosol]. (reversible) (No2), encoded by MIA3.
- pmet_HMR_4365 [cytosol] + 0.075075 prot_P07738 [extracellular] → 3-phospho-D-glycerate [cytosol]. (No2), encoded by BPGM.
- 3.4008e-06 prot_P13929 [extracellular] + pmet_HMR_4363_REV [cytosol] → 2-phospho-D-glycerate [cytosol]. (reversible) (No2), encoded by ENO3.
- 3.4008e-06 prot_P09104 [extracellular] + pmet_HMR_4363_REV [cytosol] → 2-phospho-D-glycerate [cytosol]. (reversible) (No3), encoded by ENO2.
- pmet_HMR_4363 [cytosol] + 3.4008e-06 prot_P13929 [extracellular] → H2O [cytosol] + PEP [cytosol]. (No2), encoded by ENO3.
- pmet_HMR_4363 [cytosol] + 3.4008e-06 prot_P09104 [extracellular] → H2O [cytosol] + PEP [cytosol]. (No3), encoded by ENO2.
- 5.2411e-07 prot_P07738 [extracellular] + pmet_HMR_4365_REV [cytosol] → 2-phospho-D-glycerate [cytosol]. (reversible) (No2), encoded by BPGM.
- pmet_HMR_4368 [cytosol] + 1.055e-07 prot_Q5JRA6 [extracellular] → 3-phospho-D-glycerate [cytosol] + ATP [cytosol]. (No2), encoded by MIA3.
- 4.6529e-06 prot_P04075 [extracellular] + pmet_HMR_4375_REV [cytosol] → DHAP [cytosol] + GAP [cytosol]. (reversible) (No2), encoded by ALDOA.
- pmet_HMR_4379 [cytosol] + 7.7809e-07 prot_P17858 [extracellular] → ADP [cytosol] + fructose-1,6-bisphosphate [cytosol] + H+ [cytosol]. (No2), encoded by PFKL.
- pmet_HMR_4379 [cytosol] + 7.7809e-07 prot_P08237 [extracellular] → ADP [cytosol] + fructose-1,6-bisphosphate [cytosol] + H+ [cytosol]. (No3), encoded by PFKM.
- fructose-6-phosphate + UTP → pmet_HMR_4301 in the cytosol. (arm), encoded by PFKP or PFKL or PFKM or CFAP410.
- 7.7809e-07 prot_Q01813 [extracellular] + pmet_HMR_4301 [cytosol] → fructose-1,6-bisphosphate [cytosol] + H+ [cytosol] + UDP [cytosol]. (No1), encoded by PFKP.
- 7.7809e-07 prot_P17858 [extracellular] + pmet_HMR_4301 [cytosol] → fructose-1,6-bisphosphate [cytosol] + H+ [cytosol] + UDP [cytosol]. (No2), encoded by PFKL.
- 7.7809e-07 prot_P08237 [extracellular] + pmet_HMR_4301 [cytosol] → fructose-1,6-bisphosphate [cytosol] + H+ [cytosol] + UDP [cytosol]. (No3), encoded by PFKM.
- pmet_HMR_4301 [cytosol] + 7.7809e-07 prot_O43822 [extracellular] → fructose-1,6-bisphosphate [cytosol] + H+ [cytosol] + UDP [cytosol]. (No4), encoded by CFAP410.
- fructose-6-phosphate [cytosol] + 8.3417e-08 prot_P06744 [extracellular] → glucose-6-phosphate [cytosol]. (No1), encoded by GPI.
- glucose-6-phosphate [cytosol] + 8.3417e-08 prot_P06744 [extracellular] → fructose-6-phosphate [cytosol]. (reversible) (No1), encoded by GPI.
- fructose-6-phosphate [cytosol] + 8.3417e-08 prot_P06744 [extracellular] → beta-D-glucose-6-phosphate [cytosol]. (reversible) (No1), encoded by GPI.
- beta-D-glucose-6-phosphate [cytosol] + 8.3417e-08 prot_P06744 [extracellular] → glucose-6-phosphate [cytosol]. (No1), encoded by GPI.
- glucose-6-phosphate → pmet_HMR_4396_REV in the cytosol. (reversible) (arm), encoded by PGM1 or PGM2.
- 1.6751e-07 prot_P36871 [extracellular] + pmet_HMR_4396_REV [cytosol] → glucose-1-phosphate [cytosol]. (reversible) (No1), encoded by PGM1.
- glucose-1-phosphate → pmet_HMR_4396 in the cytosol. (arm), encoded by PGM1 or PGM2.
- pmet_HMR_4396 [cytosol] + 1.6751e-07 prot_P36871 [extracellular] → glucose-6-phosphate [cytosol]. (No1), encoded by PGM1.
- glucose-6-phosphate [cytosol] + 8.3417e-08 prot_P06744 [extracellular] → beta-D-glucose-6-phosphate [cytosol]. (reversible) (No1), encoded by GPI.
- beta-D-glucose-6-phosphate [cytosol] + 8.3417e-08 prot_P06744 [extracellular] → fructose-6-phosphate [cytosol]. (No1), encoded by GPI.
- pmet_HMR_4396 [cytosol] + 1.6751e-07 prot_Q96G03 [extracellular] → glucose-6-phosphate [cytosol]. (No2), encoded by PGM2.
- 1.6751e-07 prot_Q96G03 [extracellular] + pmet_HMR_4396_REV [cytosol] → glucose-1-phosphate [cytosol]. (reversible) (No2), encoded by PGM2.
- 4.6529e-06 prot_P04075 [extracellular] + pmet_HMR_4375 [cytosol] → fructose-1,6-bisphosphate [cytosol]. (No2), encoded by ALDOA.
- H+ + NADH + pyruvate → pmet_HMR_4281 in the peroxisome. (arm), encoded by LDHB or LDHA or UEVLD or LDHC.
- pmet_HMR_4281 [peroxisome] + 1.0046e-06 prot_P07195 [extracellular] → L-lactate [peroxisome] + NAD+ [peroxisome]. (No1), encoded by LDHB.
- L-lactate + NAD+ → pmet_HMR_4281_REV in the peroxisome. (reversible) (arm), encoded by LDHB or LDHA or UEVLD or LDHC.
- 4.6296e-06 prot_P07195 [extracellular] + pmet_HMR_4281_REV [peroxisome] → H+ [peroxisome] + NADH [peroxisome] + pyruvate [peroxisome]. (reversible) (No1), encoded by LDHB.
- 4.6296e-06 prot_P00338 [extracellular] + pmet_HMR_4281_REV [peroxisome] → H+ [peroxisome] + NADH [peroxisome] + pyruvate [peroxisome]. (reversible) (No2), encoded by LDHA.
- 4.6296e-06 prot_Q8IX04 [extracellular] + pmet_HMR_4281_REV [peroxisome] → H+ [peroxisome] + NADH [peroxisome] + pyruvate [peroxisome]. (reversible) (No3), encoded by UEVLD.
- 4.6296e-06 prot_P07864 [extracellular] + pmet_HMR_4281_REV [peroxisome] → H+ [peroxisome] + NADH [peroxisome] + pyruvate [peroxisome]. (reversible) (No4), encoded by LDHC.
- pmet_HMR_4281 [peroxisome] + 1.0046e-06 prot_P00338 [extracellular] → L-lactate [peroxisome] + NAD+ [peroxisome]. (No2), encoded by LDHA.
- pmet_HMR_4281 [peroxisome] + 1.0046e-06 prot_Q8IX04 [extracellular] → L-lactate [peroxisome] + NAD+ [peroxisome]. (No3), encoded by UEVLD.
- pmet_HMR_4281 [peroxisome] + 1.0046e-06 prot_P07864 [extracellular] → L-lactate [peroxisome] + NAD+ [peroxisome]. (No4), encoded by LDHC.
- ATP + glucose → pmet_HMR_4394 in the cytosol. (arm), encoded by HKDC1 or HK1 or ADPGK or HK2.
- pmet_HMR_4394 [cytosol] + 4.4587e-06 prot_Q2TB90 [extracellular] → ADP [cytosol] + glucose-6-phosphate [cytosol] + H+ [cytosol]. (No1), encoded by HKDC1.
- pmet_HMR_4394 [cytosol] + 4.4587e-06 prot_P19367 [extracellular] → ADP [cytosol] + glucose-6-phosphate [cytosol] + H+ [cytosol]. (No2), encoded by HK1.
- pmet_HMR_4394 [cytosol] + 2.3946e-06 prot_Q9BRR6 [extracellular] → ADP [cytosol] + glucose-6-phosphate [cytosol] + H+ [cytosol]. (No3), encoded by ADPGK.
- pmet_HMR_4394 [cytosol] + 4.4587e-06 prot_P52789 [extracellular] → ADP [cytosol] + glucose-6-phosphate [cytosol] + H+ [cytosol]. (No4), encoded by HK2.
- beta-D-glucose [cytosol] + 2.3148e-08 prot_Q96C23 [extracellular] → glucose [cytosol]. (No1), encoded by GALM.
- glucose [cytosol] + 2.3148e-08 prot_Q96C23 [extracellular] → beta-D-glucose [cytosol]. (reversible) (No1), encoded by GALM.
- ATP + beta-D-glucose → pmet_HMR_7746 in the cytosol. (arm), encoded by HKDC1 or HK1 or HK2.
- 4.4587e-06 prot_Q2TB90 [extracellular] + pmet_HMR_7746 [cytosol] → ADP [cytosol] + beta-D-glucose-6-phosphate [cytosol] + H+ [cytosol]. (No1), encoded by HKDC1.
- 4.4587e-06 prot_P19367 [extracellular] + pmet_HMR_7746 [cytosol] → ADP [cytosol] + beta-D-glucose-6-phosphate [cytosol] + H+ [cytosol]. (No2), encoded by HK1.
- 4.4587e-06 prot_P52789 [extracellular] + pmet_HMR_7746 [cytosol] → ADP [cytosol] + beta-D-glucose-6-phosphate [cytosol] + H+ [cytosol]. (No3), encoded by HK2.
- ADP [cytosol] + beta-D-glucose [cytosol] + 2.3946e-06 prot_Q9BRR6 [extracellular] → AMP [cytosol] + beta-D-glucose-6-phosphate [cytosol] + H+ [cytosol]. (No1), encoded by ADPGK.

Genes: PTGR3, ADH5, AKR1A1, ACSS2, ACSS3, ACSS1, LDHB, LDHA, UEVLD, LDHC, ALDH3B1, ALDH3A1, ALDH1A3, ALDH3A2, ALDH2, ALDH1B1, ALDH9A1, ALDH7A1, PFKP, PFKL, PFKM, CFAP410, ALDOC, ALDOA, LOC112694756, PKM, TMEM54, HCN3, ENO1, ENO3, ENO2, PGAM1, BPGM, PGK1, MIA3, ACYP1, ACYP2, GAPDH, FBP1, GPI, TPI1, HKDC1, HK1, ADPGK, HK2, PGM1, PGM2, G6PC3, PDHA1, PDHB, DLD, DLAT, GALM, CAT, GPD2